Pathway: Nucleotide metabolism - Zophobihabitans entericus
KEGG pathway orb01232
Organism: Zophobihabitans entericus (Prokaryotes > Bacteria > other Gammaproteobacteria > Zophobihabitans)
Derived from the reference map by orthology, which does not show that the pathway is active here.
Class: Pathway map

Deoxyribonucleotide biosynthesis, ADP/GDP/CDP/UDP => dATP/dGTP/dCTP/dUTP (module M00053, complete in this genome)
(1) ADP => dADP. dADP + Thioredoxin disulfide + H2O <=> Thioredoxin + ADP (R02017, EC 1.17.4.1). Catalysed by ribonucleoside-diphosphate reductase alpha chain: nrdA (IPMB12_11385); ribonucleoside-diphosphate reductase beta chain: nrdB (IPMB12_11390).
(2) dADP <=> dATP. ATP + dADP <=> ADP + dATP (R01137, EC 2.7.4.6). Catalysed by nucleoside-diphosphate kinase: ndk (IPMB12_05310).
(3) New starting compound: GDP => dGDP. dGDP + Thioredoxin disulfide + H2O <=> GDP + Thioredoxin (R02019, EC 1.17.4.1). Catalysed by ribonucleoside-diphosphate reductase alpha chain: nrdA; ribonucleoside-diphosphate reductase beta chain: nrdB.
(4) dGDP <=> dGTP. ATP + dGDP <=> ADP + dGTP (R01857, EC 2.7.4.6). Catalysed by nucleoside-diphosphate kinase: ndk.
(5) New starting compound: CDP => dCDP. dCDP + Thioredoxin disulfide + H2O <=> Thioredoxin + CDP (R02024, EC 1.17.4.1). Catalysed by ribonucleoside-diphosphate reductase alpha chain: nrdA; ribonucleoside-diphosphate reductase beta chain: nrdB.
(6) dCDP <=> dCTP. ATP + dCDP <=> ADP + dCTP (R02326, EC 2.7.4.6). Catalysed by nucleoside-diphosphate kinase: ndk.
(7) New starting compound: UDP <=> dUDP. dUDP + Thioredoxin disulfide + H2O <=> Thioredoxin + UDP (R02018, EC 1.17.4.1). Catalysed by ribonucleoside-diphosphate reductase alpha chain: nrdA; ribonucleoside-diphosphate reductase beta chain: nrdB.
(8) dUDP <=> dUTP. ATP + dUDP <=> ADP + dUTP (R02331, EC 2.7.4.6). Catalysed by nucleoside-diphosphate kinase: ndk.

Pyrimidine deoxyribonucleotide biosynthesis, UDP => dTTP (module M00938, complete in this genome)
(1) UDP <=> dUDP. Reaction R02018 (nrdA, nrdB), as in step 7 of module M00053.
(2) dUDP <=> dUTP. Reaction R02331 (ndk), as in step 8 of module M00053.
(3) dUTP => dUMP. dUTP + H2O <=> dUMP + Diphosphate (R02100, EC 3.6.1.23). Catalysed by dUTP diphosphatase: dut (IPMB12_00630).
(4) dUMP => dTMP. dUMP + 5,10-Methylenetetrahydrofolate <=> Dihydrofolate + dTMP (R02101, EC 2.1.1.45). Catalysed by thymidylate synthase: thyA (IPMB12_02560).
(5) dTMP => dTDP. ATP + dTMP <=> ADP + dTDP (R02094, EC 2.7.4.9). Catalysed by dTMP kinase: IPMB12_03965.
(6) dTDP <=> dTTP. ATP + dTDP <=> ADP + dTTP (R02093, EC 2.7.4.6). Catalysed by nucleoside-diphosphate kinase: ndk.

Guanine ribonucleotide biosynthesis, IMP => GDP,GTP (module M00050, complete in this genome)
(1) IMP => Xanthosine 5'-phosphate. IMP + NAD+ + H2O <=> Xanthosine 5'-phosphate + NADH + H+ (R01130, EC 1.1.1.205). Catalysed by IMP dehydrogenase: guaB (IPMB12_08890).
(2) Xanthosine 5'-phosphate => GMP. ATP + Xanthosine 5'-phosphate + Ammonia <=> AMP + Diphosphate + GMP (R01230, EC 6.3.5.2). Catalysed by GMP synthase (glutamine-hydrolysing): guaA (IPMB12_06335). Alternatively: ATP + Xanthosine 5'-phosphate + L-Glutamine + H2O <=> AMP + Diphosphate + GMP + L-Glutamate (R01231, EC 6.3.5.2). Catalysed by GMP synthase (glutamine-hydrolysing): guaA.
(3) GMP <=> GDP. ATP + GMP <=> ADP + GDP (R00332, EC 2.7.4.8). Catalysed by guanylate kinase: gmk (IPMB12_07465).
(4) GDP <=> GTP. ATP + GDP <=> ADP + GTP (R00330, EC 2.7.4.6). Catalysed by nucleoside-diphosphate kinase: ndk.

Pyrimidine ribonucleotide biosynthesis, UMP => UDP/UTP,CDP/CTP (module M00052, complete in this genome)
(1) UMP <=> UDP. ATP + UMP <=> ADP + UDP (R00158, EC 2.7.4.22). Catalysed by uridylate kinase: pyrH (IPMB12_01520).
(2) UDP <=> UTP. ATP + UDP <=> ADP + UTP (R00156, EC 2.7.4.6). Catalysed by nucleoside-diphosphate kinase: ndk.
(3) UTP => CTP. ATP + UTP + Ammonia <=> ADP + Orthophosphate + CTP (R00571, EC 6.3.4.2). Catalysed by CTP synthase: IPMB12_07725. Alternatively: ATP + UTP + L-Glutamine + H2O <=> ADP + Orthophosphate + CTP + L-Glutamate (R00573, EC 6.3.4.2). Catalysed by CTP synthase: IPMB12_07725.
(4) CTP <=> CDP. ATP + CDP <=> ADP + CTP (R00570, EC 2.7.4.6). Catalysed by nucleoside-diphosphate kinase: ndk.

Adenine ribonucleotide biosynthesis, IMP => ADP,ATP (module M00049, complete in this genome)
(1) IMP => N6-(1,2-Dicarboxyethyl)-AMP. GTP + IMP + L-Aspartate <=> GDP + Orthophosphate + N6-(1,2-Dicarboxyethyl)-AMP (R01135, EC 6.3.4.4). Catalysed by adenylosuccinate synthase: IPMB12_01745.
(2) N6-(1,2-Dicarboxyethyl)-AMP => AMP. N6-(1,2-Dicarboxyethyl)-AMP <=> Fumarate + AMP (R01083, EC 4.3.2.2). Catalysed by adenylosuccinate lyase: purB (IPMB12_05890).
(3) AMP <=> ADP. ATP + AMP <=> 2 ADP (R00127, EC 2.7.4.3). Catalysed by adenylate kinase: adk (IPMB12_03075).
(4) ADP <=> ATP. ATP + NDP <=> ADP + Nucleoside triphosphate (R00331, EC 2.7.4.6). Catalysed by nucleoside-diphosphate kinase: ndk.

Adenine ribonucleotide degradation, AMP => Urate (module M00958, partly present)
(1) AMP => IMP. Reaction R00181. No gene is listed for this step.
(2) IMP => Inosine. IMP + H2O <=> Inosine + Orthophosphate (R01126, EC 3.1.3.5). Catalysed by 5'-nucleotidase: IPMB12_11090; 5'-nucleotidase / UDP-sugar diphosphatase: IPMB12_01005, IPMB12_09260.
(3) From the substrate of step 1: AMP => Adenosine. AMP + H2O <=> Adenosine + Orthophosphate (R00183, EC 3.1.3.5). Catalysed by 5'-nucleotidase: IPMB12_11090; 5'-nucleotidase / UDP-sugar diphosphatase: IPMB12_01005, IPMB12_09260.
(4) Adenosine => Inosine. Adenosine + H2O <=> Inosine + Ammonia (R01560, EC 3.5.4.4). Catalysed by purine-nucleoside/S-methyl-5'-thioadenosine phosphorylase / adenosine deaminase: pgeF (IPMB12_09225).
(5) Inosine <=> Hypoxanthine. Inosine + Orthophosphate <=> Hypoxanthine + alpha-D-Ribose 1-phosphate (R01863, EC 2.4.2.1). Catalysed by purine-nucleoside phosphorylase: deoD (IPMB12_05430); purine-nucleoside/S-methyl-5'-thioadenosine phosphorylase / adenosine deaminase: pgeF.
(6) Hypoxanthine => Xanthine. Reaction R01768 or R01769. No gene is listed for this step.
(7) Xanthine => Urate. Reaction R02103 or R02107. No gene is listed for this step.

Guanine ribonucleotide degradation, GMP => Urate (module M00959, partly present)
(1) GMP => Guanosine. GMP + H2O <=> Guanosine + Orthophosphate (R01227, EC 3.1.3.5). Catalysed by 5'-nucleotidase: IPMB12_11090; 5'-nucleotidase / UDP-sugar diphosphatase: IPMB12_01005, IPMB12_09260.
(2) Guanosine <=> Guanine. Guanosine + Orthophosphate <=> Guanine + alpha-D-Ribose 1-phosphate (R02147, EC 2.4.2.1). Catalysed by purine-nucleoside phosphorylase: deoD; purine-nucleoside/S-methyl-5'-thioadenosine phosphorylase / adenosine deaminase: pgeF.
(3) Guanine => Xanthine. Reaction R01676. No gene is listed for this step.
(4) Xanthine => Urate. Reaction R02103 or R02107. No gene is listed for this step.

Further reactions
AMP => Adenine. AMP + H2O <=> Adenine + D-Ribose 5-phosphate (R00182, EC 3.2.2.4). Catalysed by pyrimidine/purine-5'-nucleotide nucleosidase: IPMB12_01065.
Adenine <=> AMP. AMP + Diphosphate <=> Adenine + 5-Phospho-alpha-D-ribose 1-diphosphate (R00190, EC 2.4.2.7). Catalysed by adenine phosphoribosyltransferase: apt (IPMB12_10370).
Adenine => Hypoxanthine. Adenine + H2O <=> Hypoxanthine + Ammonia (R01244, EC 3.5.4.2). Catalysed by adenine deaminase: ade (IPMB12_08440), IPMB12_08445.
Hypoxanthine => IMP. IMP + Diphosphate <=> Hypoxanthine + 5-Phospho-alpha-D-ribose 1-diphosphate (R01132, EC 2.4.2.8). Catalysed by hypoxanthine phosphoribosyltransferase: hpt (IPMB12_04245).
dGTP => Deoxyguanosine. dGTP + H2O <=> Deoxyguanosine + Triphosphate (R01856, EC 3.1.5.1). Catalysed by dGTPase: dgt (IPMB12_09435).
dGMP => Deoxyguanosine. dGMP + H2O <=> Deoxyguanosine + Orthophosphate (R01968, EC 3.1.3.5, 3.1.3.89). Catalysed by 5'-nucleotidase: IPMB12_11090; 5'-deoxynucleotidase: yfbR (IPMB12_04360); 5'-nucleotidase / UDP-sugar diphosphatase: IPMB12_01005, IPMB12_09260.
Deoxyguanosine <=> Guanine. Deoxyguanosine + Orthophosphate <=> Guanine + 2-Deoxy-D-ribose 1-phosphate (R01969, EC 2.4.2.1). Catalysed by purine-nucleoside phosphorylase: deoD.
Guanine => GMP. GMP + Diphosphate <=> Guanine + 5-Phospho-alpha-D-ribose 1-diphosphate (R01229, EC 2.4.2.22, 2.4.2.8). Catalysed by hypoxanthine phosphoribosyltransferase: hpt; xanthine phosphoribosyltransferase: gpt (IPMB12_06545).
dGMP <=> dGDP. ATP + dGMP <=> ADP + dGDP (R02090, EC 2.7.4.8). Catalysed by guanylate kinase: gmk.
CMP => Cytosine. CMP + H2O <=> Cytosine + D-Ribose 5-phosphate (R00510, EC 3.2.2.10). Catalysed by pyrimidine/purine-5'-nucleotide nucleosidase: IPMB12_01065.
Cytosine => Uracil. Cytosine + H2O <=> Uracil + Ammonia (R00974, EC 3.5.4.1). Catalysed by cytosine/creatinine deaminase: IPMB12_11835.
Uracil => UMP. UMP + Diphosphate <=> Uracil + 5-Phospho-alpha-D-ribose 1-diphosphate (R00966, EC 2.4.2.9). Catalysed by uracil phosphoribosyltransferase: upp (IPMB12_01570).
UMP => Uridine. UMP + H2O <=> Uridine + Orthophosphate (R00963, EC 3.1.3.5). Catalysed by 5'-nucleotidase: IPMB12_11090; 5'-nucleotidase / UDP-sugar diphosphatase: IPMB12_01005, IPMB12_09260.
UMP => Uracil. UMP + H2O <=> Uracil + D-Ribose 5-phosphate (R12955, EC 3.2.2.10). Catalysed by pyrimidine/purine-5'-nucleotide nucleosidase: IPMB12_01065.
Uridine => Uracil. Uridine + H2O <=> Uracil + D-Ribose (R01080, EC 3.2.2.3). Catalysed by inosine/uridine nucleosidase: IPMB12_04025.
Uridine <=> Uracil. Uridine + Orthophosphate <=> Uracil + alpha-D-Ribose 1-phosphate (R01876, EC 2.4.2.3). Catalysed by uridine phosphorylase: IPMB12_00995, IPMB12_09365.
CMP => Cytidine. CMP + H2O <=> Cytidine + Orthophosphate (R00511, EC 3.1.3.5). Catalysed by 5'-nucleotidase: IPMB12_11090; 5'-nucleotidase / UDP-sugar diphosphatase: IPMB12_01005, IPMB12_09260.
CMP <=> CDP. ATP + CMP <=> ADP + CDP (R00512, EC 2.7.4.25). Catalysed by CMP/dCMP kinase: cmk (IPMB12_09080).
dUMP => dUDP. ATP + dUMP <=> ADP + dUDP (R02098, EC 2.7.4.9). Catalysed by dTMP kinase: IPMB12_03965.
dUMP => Deoxyuridine. dUMP + H2O <=> Deoxyuridine + Orthophosphate (R02102, EC 3.1.3.5, 3.1.3.89). Catalysed by 5'-nucleotidase: IPMB12_11090; 5'-deoxynucleotidase: yfbR; 5'-nucleotidase / UDP-sugar diphosphatase: IPMB12_01005, IPMB12_09260.
dCMP => Deoxycytidine. dCMP + H2O <=> Deoxycytidine + Orthophosphate (R01664, EC 3.1.3.5, 3.1.3.89). Catalysed by 5'-nucleotidase: IPMB12_11090; 5'-deoxynucleotidase: yfbR; 5'-nucleotidase / UDP-sugar diphosphatase: IPMB12_01005, IPMB12_09260.
dCMP <=> dCDP. ATP + dCMP <=> ADP + dCDP (R01665, EC 2.7.4.25). Catalysed by CMP/dCMP kinase: cmk.
dCTP => dUTP. dCTP + H2O <=> dUTP + Ammonia (R02325, EC 3.5.4.13). Catalysed by dCTP deaminase: dcd (IPMB12_11785).
dTMP => Thymidine. dTMP + H2O <=> Thymidine + Orthophosphate (R01569, EC 3.1.3.5, 3.1.3.89). Catalysed by 5'-nucleotidase: IPMB12_11090; 5'-deoxynucleotidase: yfbR; 5'-nucleotidase / UDP-sugar diphosphatase: IPMB12_01005, IPMB12_09260.
dTMP => Thymine. dTMP + H2O <=> Thymine + 2-Deoxy-D-ribose 1-phosphate (R12956, EC 3.2.2.10). Catalysed by pyrimidine/purine-5'-nucleotide nucleosidase: IPMB12_01065.
dTTP => dTMP. dTTP + H2O <=> dTMP + Diphosphate (R11323, EC 3.6.1.9). Catalysed by nucleoside triphosphate diphosphatase: mazG (IPMB12_07710).
Inosine => Hypoxanthine. Inosine + H2O <=> Hypoxanthine + D-Ribose (R01770, EC 3.2.2.2). Catalysed by inosine/uridine nucleosidase: IPMB12_04025.
Adenosine <=> Adenine. Adenosine + Orthophosphate <=> Adenine + alpha-D-Ribose 1-phosphate (R01561, EC 2.4.2.1). Catalysed by purine-nucleoside phosphorylase: deoD; purine-nucleoside/S-methyl-5'-thioadenosine phosphorylase / adenosine deaminase: pgeF.
Xanthine => Xanthosine 5'-phosphate. Xanthosine 5'-phosphate + Diphosphate <=> Xanthine + 5-Phospho-alpha-D-ribose 1-diphosphate (R02142, EC 2.4.2.22, 2.4.2.8). Catalysed by hypoxanthine phosphoribosyltransferase: hpt; xanthine phosphoribosyltransferase: gpt.
Xanthosine 5'-phosphate => Xanthosine. Xanthosine 5'-phosphate + H2O <=> Xanthosine + Orthophosphate (R02719, EC 3.1.3.5). Catalysed by 5'-nucleotidase: IPMB12_11090; 5'-nucleotidase / UDP-sugar diphosphatase: IPMB12_01005, IPMB12_09260.
Xanthosine <=> Xanthine. Xanthosine + Orthophosphate <=> Xanthine + alpha-D-Ribose 1-phosphate (R02297, EC 2.4.2.1). Catalysed by purine-nucleoside phosphorylase: deoD.
ATP => AMP. ATP + H2O <=> AMP + Diphosphate (R00087, EC 3.6.1.9). Catalysed by nucleoside triphosphate diphosphatase: mazG.
ATP => dATP. ATP + Formate <=> dATP + CO2 + H2O (R11634, EC 1.1.98.6). Catalysed by ribonucleoside-triphosphate reductase (formate): nrdD (IPMB12_05080).
GTP => GMP. GTP + H2O <=> GMP + Diphosphate (R00426, EC 3.6.1.9). Catalysed by nucleoside triphosphate diphosphatase: mazG.
GTP => dGTP. GTP + Formate <=> dGTP + CO2 + H2O (R11633, EC 1.1.98.6). Catalysed by ribonucleoside-triphosphate reductase (formate): nrdD.
UTP => UMP. UTP + H2O <=> UMP + Diphosphate (R00662, EC 3.6.1.9). Catalysed by nucleoside triphosphate diphosphatase: mazG.
UTP => dUTP. UTP + Formate <=> dUTP + CO2 + H2O (R11635, EC 1.1.98.6). Catalysed by ribonucleoside-triphosphate reductase (formate): nrdD.
CTP => CMP. CTP + H2O <=> CMP + Diphosphate (R00515, EC 3.6.1.9). Catalysed by nucleoside triphosphate diphosphatase: mazG.
CTP => dCTP. CTP + Formate <=> dCTP + CO2 + H2O (R11636, EC 1.1.98.6). Catalysed by ribonucleoside-triphosphate reductase (formate): nrdD.
XTP => Xanthosine 5'-phosphate. XTP + H2O <=> Xanthosine 5'-phosphate + Diphosphate (R02720, EC 3.6.1.66). Catalysed by XTP/dITP diphosphohydrolase: IPMB12_09280.
dIDP <=> dITP. ATP + dIDP <=> ADP + dITP (R03530, EC 2.7.4.6). Catalysed by nucleoside-diphosphate kinase: ndk.
dITP => 2'-Deoxyinosine 5'-phosphate. dITP + H2O <=> 2'-Deoxyinosine 5'-phosphate + Diphosphate (R03531, EC 3.6.1.66). Catalysed by XTP/dITP diphosphohydrolase: IPMB12_09280.
2'-Deoxyinosine 5'-phosphate => Deoxyinosine. 2'-Deoxyinosine 5'-phosphate + H2O <=> Deoxyinosine + Orthophosphate (R12958, EC 3.1.3.5, 3.1.3.89). Catalysed by 5'-nucleotidase: IPMB12_11090; 5'-deoxynucleotidase: yfbR; 5'-nucleotidase / UDP-sugar diphosphatase: IPMB12_01005, IPMB12_09260.
Deoxyinosine <=> Hypoxanthine. Deoxyinosine + Orthophosphate <=> Hypoxanthine + 2-Deoxy-D-ribose 1-phosphate (R02748, EC 2.4.2.1). Catalysed by purine-nucleoside phosphorylase: deoD.
IDP <=> ITP. ATP + IDP <=> ADP + ITP (R00722, EC 2.7.4.6). Catalysed by nucleoside-diphosphate kinase: ndk.
dAMP <=> dADP. ATP + dAMP <=> ADP + dADP (R01547, EC 2.7.4.3). Catalysed by adenylate kinase: adk.
dAMP => Deoxyadenosine. dAMP + H2O <=> Deoxyadenosine + Orthophosphate (R02088, EC 3.1.3.5, 3.1.3.89). Catalysed by 5'-nucleotidase: IPMB12_11090; 5'-deoxynucleotidase: yfbR; 5'-nucleotidase / UDP-sugar diphosphatase: IPMB12_01005, IPMB12_09260.
Deoxyadenosine <=> Adenine. Deoxyadenosine + Orthophosphate <=> Adenine + 2-Deoxy-D-ribose 1-phosphate (R02557, EC 2.4.2.1). Catalysed by purine-nucleoside phosphorylase: deoD.

Modules complete in this genome
Adenine ribonucleotide biosynthesis, IMP => ADP,ATP (M00049)
Guanine ribonucleotide biosynthesis, IMP => GDP,GTP (M00050)
Pyrimidine ribonucleotide biosynthesis, UMP => UDP/UTP,CDP/CTP (M00052)
Deoxyribonucleotide biosynthesis, ADP/GDP/CDP/UDP => dATP/dGTP/dCTP/dUTP (M00053)
Pyrimidine deoxyribonucleotide biosynthesis, UDP => dTTP (M00938)
